One subsystem of BH (cumbof/muODE), a genome-scale metabolic model of an organism or community that the file does not name: 15 reactions and 4 genes.

1. Adenosine ribohydrolase, EC 3.2.2.1
   H2O + Adenosine => Adenine + D-Ribose  (cytosol)
   Genes: CP136423_1_1385 or CP136423_1_3347

2. Xanthosine ribohydrolase, EC 3.2.2.1
   H2O + Xanthosine <=> D-Ribose + XAN  (cytosol)
   Genes: CP136423_1_1385 or CP136423_1_3347

3. N-D-ribosylpurine ribohydrolase, EC 3.2.2.1
   H2O + Nebularine <=> D-Ribose + Purine  (cytosol)
   Genes: CP136423_1_1385 or CP136423_1_3347

4. N-D-ribosylpurine ribohydrolase, EC 3.2.2.1
   H2O + Nebularine <=> Purine + beta-D-Ribofuranose  (cytosol)
   Genes: CP136423_1_1385 or CP136423_1_3347

5. Adenosine ribohydrolase, EC 3.2.2.1
   H2O + Adenosine <=> Adenine + beta-D-Ribofuranose  (cytosol)
   Genes: CP136423_1_1385 or CP136423_1_3347

6. AMP:diphosphate phospho-D-ribosyltransferase, EC 2.4.2.7
   PRPP + Adenine => PPi + H+ + AMP  (cytosol)
   Genes: CP136423_1_1152

7. Guanosine ribohydrolase, EC 3.2.2.1
   H2O + Guanosine <=> Guanine + beta-D-Ribofuranose  (cytosol)
   Genes: CP136423_1_1385 or CP136423_1_3347

8. GMP:diphosphate 5-phospho-alpha-D-ribosyltransferase, EC 2.4.2.7
   PRPP + Guanine => PPi + H+ + GMP  (cytosol)
   Genes: CP136423_1_1152

9. Inosine ribohydrolase, EC 3.2.2.1
   H2O + Inosine <=> HYXN + beta-D-Ribofuranose  (cytosol)
   Genes: CP136423_1_1385 or CP136423_1_3347

10. Xanthosine ribohydrolase, EC 3.2.2.1
   H2O + Xanthosine <=> XAN + beta-D-Ribofuranose  (cytosol)
   Genes: CP136423_1_1385 or CP136423_1_3347

11. XMP:pyrophosphate phosphoribosyltransferase, EC 2.4.2.22
   PRPP + XAN => PPi + H+ + XMP  (cytosol)
   Genes: CP136423_1_1864

12. N-Ribosylnicotinamide ribohydrolase, EC 3.2.2.1
   H2O + N-Ribosylnicotinamide => H+ + D-Ribose + Nicotinamide  (cytosol)
   Genes: CP136423_1_1385 or CP136423_1_3347

13. Guanosine ribohydrolase, EC 3.2.2.1
   H2O + Guanosine => D-Ribose + Guanine  (cytosol)
   Genes: CP136423_1_1385 or CP136423_1_3347

14. Inosine ribohydrolase, EC 3.2.2.1
   H2O + Inosine => D-Ribose + HYXN  (cytosol)
   Genes: CP136423_1_1385 or CP136423_1_3347

15. N-ribosylnicotinamide ribohydrolase, EC 3.2.2.1
   H2O + N-Ribosylnicotinamide => H+ + Nicotinamide + beta-D-Ribofuranose  (cytosol)
   Genes: CP136423_1_1385 or CP136423_1_3347

Genes: CP136423_1_1152, CP136423_1_1385, CP136423_1_3347, CP136423_1_1864

Subsystem: guanine and guanosine salvage II